Achromobacter xylosoxidans GCA_000165835.1 (cristalzucsd/Achromobacter_xylosoxidans), a genome-scale metabolic model of Achromobacter xylosoxidans: subsystems with one or two reactions
The model file names no subsystems; reactions are grouped by the subsystem or pathway that their identifiers have in BiGG, VMH, KEGG or MetaCyc, so a group may be only a fragment of its pathway.

1. HCO3 equilibration reaction, EC 4.2.1.1
   H2O + CO2 <=> H+ + Bicarbonate  (cytoplasm)
   Genes: G_ADP16284__46__1 [ADP16284.1] or G_ADP13890__46__1 [ADP13890.1]
Subsystem: Butanoate metabolism

1. Uricase, EC 1.7.3.3
   O2 + 2 H2O + Urate => Hydrogen peroxide + CO2 + Allantoin  (cytoplasm)
   Genes: G_ADP14980__46__1 [ADP14980.1]
Subsystem: Nucleotides and nucleic acids

1. Betaine-aldehyde dehydrogenase, EC 1.2.1.8
   NAD+ + H2O + Betaine aldehyde => 2 H+ + Glycine betaine + NADH  (cytoplasm)
   Genes: G_ADP15445__46__1 [ADP15445.1]
Subsystem: Glycine, serine and threonine metabolism

1. Betaine-aldehyde dehydrogenase, EC 1.2.1.8
   NADP+ + H2O + Betaine aldehyde => 2 H+ + Glycine betaine + NADPH  (cytoplasm)
   Genes: G_ADP15445__46__1 [ADP15445.1]
Subsystem: Alternate Carbon and Nitrogen source, Amines and Polyamines Metabolism

1. Cyanide sulfurtransferase, EC 2.8.1.1
   Hydrogen cyanide + Thiosulfate => Thiocyanate + H+ + Sulfite  (cytoplasm)
   Genes: G_ADP15147__46__1 [ADP15147.1]
Subsystem: Sulfite metabolism

1. Superoxide dismutase, EC 1.15.1.1
   2 H+ + 2 Superoxide anion => O2 + Hydrogen peroxide  (cytoplasm)
   Genes: G_ADP17458__46__1 [ADP17458.1] or G_ADP18937__46__1 [ADP18937.1]
2. Catalase, EC 1.11.1.21, 1.11.1.6
   2 Hydrogen peroxide => O2 + 2 H2O  (cytoplasm)
   Genes: G_ADP16241__46__1 [ADP16241.1] or G_ADP19817__46__1 [ADP19817.1] or G_ADP19817__46__1 [ADP19817.1]
Subsystem: ROS Detoxification

1. Choline dehydrogenase, EC 1.1.1.1
   NAD+ + Choline => H+ + Betaine aldehyde + NADH  (cytoplasm)
   Genes: G_ADP16618__46__1 [ADP16618.1] or G_ADP18325__46__1 [ADP18325.1] or G_ADP19771__46__1 [ADP19771.1]
Subsystem: Other Amino Acid Metabolism

1. Trans-aconitate methyltransferase, EC 2.1.1.144
   S-Adenosyl-L-methionine + Trans-Aconitate => S-Adenosyl-L-homocysteine + E-3-carboxy-2-pentenedioate 6-methyl ester  (cytoplasm)
   Genes: G_ADP18649__46__1 [ADP18649.1]
2. Aconitate isomerase (spontaneous), EC 5.3.3.7
   Trans-Aconitate <=> Cis-Aconitate  (cytoplasm)
   Genes: none (spontaneous)
Subsystem: Alternate Carbon

1. ATP maintenance requirement, EC 3.6.1.5, 3.6.3.34, 3.6.3.20, 3.6.3.53, 3.6.3.8, 3.6.3.32, 3.6.4.12, 3.6.3.48, 3.6.3.40, 3.6.3.9, 3.6.3.23, 3.6.3.22, 3.6.3.54, 3.6.3.1, 3.6.1.8, 3.6.3.29, 3.6.3.17, 3.6.3.50, 3.6.3.39, 3.6.3.19, 3.6.3.4, 3.6.3.35, 3.6.3.16, 3.6.4.4, 3.6.3.37, 3.6.4.8, 3.6.3.31, 3.6.3.6, 3.6.4.5, 3.6.3.52, 3.6.3.2, 3.6.3.14, 3.6.3.51, 3.6.3.25, 3.6.3.38, 3.6.3.33, 3.6.3.43, 3.6.4.10, 3.6.4.13, 3.6.3.3, 3.6.3.10, 3.6.3.24, 3.6.3.44, 3.6.3.15, 3.6.3.5, 3.6.1.3, 3.6.1.15, 3.6.4.2, 3.6.4.3, 3.6.3.42, 3.6.3.11, 3.6.3.28, 3.6.3.30, 3.6.4.1, 3.6.4.11, 3.6.3.47, 3.6.4.6, 3.6.3.36, 3.6.3.21, 3.6.3.12, 3.6.3.18, 3.6.3.26, 3.6.3.27, 3.6.3.7, 3.6.4.9, 3.6.4.7, 3.6.3.46, 3.6.3.41, 3.6.3.49
   ATP + H2O => H+ + ADP + Phosphate  (cytoplasm)
2. Nucleoside-triphosphatase (ATP), EC 3.6.1.5, 3.6.3.34, 3.6.3.20, 3.6.3.53, 3.6.3.8, 3.6.3.32, 3.6.4.12, 3.6.3.48, 3.6.3.40, 3.6.3.9, 3.6.3.23, 3.6.3.22, 3.6.3.54, 3.6.3.1, 3.6.1.8, 3.6.3.29, 3.6.3.17, 3.6.3.50, 3.6.3.39, 3.6.3.19, 3.6.3.4, 3.6.3.35, 3.6.3.16, 3.6.4.4, 3.6.3.37, 3.6.4.8, 3.6.3.31, 3.6.3.6, 3.6.4.5, 3.6.3.52, 3.6.3.2, 3.6.3.14, 3.6.3.51, 3.6.3.25, 3.6.3.38, 3.6.3.33, 3.6.3.43, 3.6.4.10, 3.6.4.13, 3.6.3.3, 3.6.3.10, 3.6.3.24, 3.6.3.44, 3.6.3.15, 3.6.3.5, 3.6.1.3, 3.6.1.15, 3.6.4.2, 3.6.4.3, 3.6.3.42, 3.6.3.11, 3.6.3.28, 3.6.3.30, 3.6.4.1, 3.6.4.11, 3.6.3.47, 3.6.4.6, 3.6.3.36, 3.6.3.21, 3.6.3.12, 3.6.3.18, 3.6.3.26, 3.6.3.27, 3.6.3.7, 3.6.4.9, 3.6.4.7, 3.6.3.46, 3.6.3.41, 3.6.3.49
   ATP + H2O => H+ + ADP + Phosphate  (cytoplasm)
   Genes: G_ADP15090__46__1 [ADP15090.1] or G_ADP14513__46__1 [ADP14513.1]
Subsystem: Biomass and maintenance functions

1. Selenophosphate synthase, EC 2.7.9.3
   ATP + H2O + Selenide => Phosphate + AMP + Selenophosphate  (cytoplasm)
   Genes: G_ADP13687__46__1 [ADP13687.1]
Subsystem: Selenoamino acid metabolism

1. Hydrogen peroxide reductase (thioredoxin), EC 1.11.1.15, 1.11.1.16
   Hydrogen peroxide + Reduced thioredoxin => Oxidized thioredoxin + 2 H2O  (cytoplasm)
   Genes: (G_ADP14817__46__1 [ADP14817.1] and G_ADP14818__46__1 [ADP14818.1]) or G_ADP15231__46__1 [ADP15231.1] or G_ADP16186__46__1 [ADP16186.1] or G_ADP16725__46__1 [ADP16725.1] or G_ADP17429__46__1 [ADP17429.1] or G_ADP16741__46__1 [ADP16741.1]
Subsystem: Cofactor and Prosthetic Group Metabolism

1. Flavodoxin reductase (NADPH)
   2 Flavodoxin semi oxidized + NADPH => 2 Flavodoxin reduced + H+ + NADP+  (cytoplasm)
   Genes: G_ADP14855__46__1 [ADP14855.1]
Subsystem: Iron uptake and metabolism

1. 3-oxoadipyl-CoA thiolase, EC 2.3.1.16, 2.3.1.174
   3-Oxoadipyl-CoA + CoA => Acetyl-CoA + Succinyl-CoA  (cytoplasm)
   Genes: G_ADP13475__46__1 [ADP13475.1] or G_ADP16971__46__1 [ADP16971.1] or G_ADP17264__46__1 [ADP17264.1] or G_ADP17816__46__1 [ADP17816.1] or G_ADP17820__46__1 [ADP17820.1] or G_ADP17734__46__1 [ADP17734.1] or G_ADP17455__46__1 [ADP17455.1]
Subsystem: Benzoate degradation

1. Glutathione peridoxase, EC 1.11.1.9
   2 Reduced glutathione + Hydrogen peroxide => 2 H2O + Oxidized glutathione  (cytoplasm)
   Genes: G_ADP16186__46__1 [ADP16186.1]
Subsystem: Glutathione metabolism

1. Hydroxymethylglutaryl-CoA lyase, EC 4.1.3.4
   Hydroxymethylglutaryl CoA => Acetyl-CoA + Acetoacetate  (cytoplasm)
   Genes: G_ADP19408__46__1 [ADP19408.1]
Subsystem: Terpenoid backbone biosynthesis